908937.28 (emmamglass/ProbioticsAndWomensHealth): Sulfur metabolism
Organism: Prevotella dentalis DSM 3688
3 reactions and 2 genes.
The model file names no subsystems; reactions are grouped by the subsystem or pathway that their identifiers have in BiGG, VMH, KEGG or MetaCyc, so a group may be only a fragment of its pathway.
Identifiers like pdt:Prede_0472 are KEGG genes, often of other species, which seem to stand in for this genome's matching genes.

1. 3'-Phospho-5'-Adenylyl Sulfate 3'-Phosphohydrolase (rxn33222_c), EC 3.1.3.7
   H2O + 3-phosphoadenylylsulfate -> Phosphate + APS  (cytosol)
   Genes: pdt:Prede_0472

2. Amp,Sulfite:Acceptor Oxidoreductase (Adenosine-5'-Phosphosulfate-Forming) (rxn11934_c), EC 1.8.99.2
   APS + FADH2 -> FAD + AMP + H+ + Sulfite  (cytosol)
   Genes: cki:Calkr_1175

3. L-Homocysteine Hydrogen-Sulfide-Lyase (Deaminating; 2-Oxobutanoate-Forming) (rxn00949_c), EC 4.4.1.2
   H2O + Homocysteine -> NH3 + H+ + 2-Oxobutyrate + H2S  (cytosol)

Genes: pdt:Prede_0472, cki:Calkr_1175